# Sulfur cycle - Buchnera aphidicola 5A (Acyrthosiphon pisum)
KEGG pathway bap01320
Organism: Buchnera aphidicola 5A (Acyrthosiphon pisum) (Prokaryotes > Bacteria > Enterobacteria > Buchnera)
Derived from the reference map by orthology, which does not show that the pathway is active here.
Class: Pathway map

Sulfur is one of the six most common chemical elements CHNOPS that constitute living organisms. This map shows a biogeochemical cycle of sulfur compounds and how different microorganisms are responsible for chemical transformations under different environments including atmospheric, hydrospheric and lithospheric environments. Details of chemical reactions and responsible enzymes are shown in map00920 for Sulfur metabolism. Here chemical transformations are represented by KEGG modules, including sulfur reduction from elemental sulfur to hydrogen sulfide by sulfur-reducing bacteria and archaea, sulfide oxidation from hydrogen sulfide to elemental sulfur by sulfur-oxidizing phototrophs, sulfur oxidataion from thiosulfate to sulfate by sulfur-oxidizing chemotrophs, dissimilatory sulfate reduction by sulfate-reducing bacteria and archaea, and assimilatory sulfate reduction by both prokaryotes and eukaryotes excluding animals.

## Assimilatory sulfate reduction, sulfate => H2S (module M00176, complete in this genome)
(1) Sulfate => Adenylyl sulfate. ATP + Sulfate <=> Diphosphate + Adenylyl sulfate (R00529, EC 2.7.7.4). Catalysed by sulfate adenylyltransferase subunit 1: cysN (BUAP5A_416); sulfate adenylyltransferase subunit 2: cysD (BUAP5A_417).
(2) Adenylyl sulfate => 3'-Phosphoadenylyl sulfate. ATP + Adenylyl sulfate <=> ADP + 3'-Phosphoadenylyl sulfate (R00509, EC 2.7.1.25). Catalysed by adenylylsulfate kinase: cysC (BUAP5A_415).
(3) 3'-Phosphoadenylyl sulfate => Sulfite. Thioredoxin + 3'-Phosphoadenylyl sulfate <=> Thioredoxin disulfide + Sulfite + Adenosine 3',5'-bisphosphate (R02021, EC 1.8.4.8). Catalysed by phosphoadenosine phosphosulfate reductase: cysH (BUAP5A_419).
(4) Sulfite => Hydrogen sulfide. Hydrogen sulfide + 3 NADP+ + 3 H2O <=> Sulfite + 3 NADPH + 3 H+ (R00858, EC 1.8.1.2). Catalysed by sulfite reductase (NADPH) flavoprotein alpha-component: cysJ (BUAP5A_421); sulfite reductase (NADPH) hemoprotein beta-component: cysI (BUAP5A_420).

## Further reactions
* Hydrogen sulfide => L-Cysteine. O-Acetyl-L-serine + Hydrogen sulfide <=> L-Cysteine + Acetate (R00897, EC 2.5.1.47). Catalysed by cysteine synthase: cysK (BUAP5A_065).

## Modules complete in this genome
* Cysteine biosynthesis, serine => cysteine (M00021)
* Assimilatory sulfate reduction, sulfate => H2S (M00176)
